Acarbose and validamycin biosynthesis - Burkholderiales bacterium GJ-E10
KEGG pathway bbag00525
Organism: Burkholderiales bacterium GJ-E10 (Prokaryotes > Bacteria > Betaproteobacteria > unclassified Burkholderiales)
The steps and any description are KEGG's general ones. This genome's genes are matched to them by orthology.
Class: Metabolism > Biosynthesis of other secondary metabolites

Reactions
* D-Glucose 1-phosphate => dTDP-glucose. dTTP + D-Glucose 1-phosphate <=> Diphosphate + dTDP-glucose (R02328, EC 2.7.7.24). Catalysed by glucose-1-phosphate thymidylyltransferase: E1O_21870.
* dTDP-glucose => dTDP-4-oxo-6-deoxy-D-glucose. dTDP-glucose <=> dTDP-4-oxo-6-deoxy-D-glucose + H2O (R06513, EC 4.2.1.46). Catalysed by dTDP-glucose 4,6-dehydratase: E1O_21880.

Compounds on the reference map, across all species
D-Glucose 1-phosphate; dTDP-glucose; dTDP-4-amino-4,6-dideoxy-D-glucose; Acarbose; dTDP-4-oxo-6-deoxy-D-glucose; Validamycin A; 2-epi-5-epi-Valiolone; 2-epi-5-epi-Valiolone 7-phosphate; 5-epi-Valiolone 7-phosphate; 5-epi-Valiolone; 2-Keto-5-epi-valiolone; Valienone; Valienone 7-phosphate; Salbostatin; Cetoniacytone A; Validoxylamine A; alpha-D-Sedoheptulopyranose 7-phosphate; Acarbose 7IV-phosphate; 5-epi-Valiolol 7-phosphate; 1-epi-Valienol 7-phosphate; 1,7-Diphospho-1-epi-valienol; NDP-1-epi-valienol 7-phosphate; dTDP-acarviose-7-phosphate; 1-epi-Valienol 1-phosphate; NDP-1-epi-valienol; Salbostatin 6'-phosphate; Validamine 7-phosphate; Validone 7-phosphate; Validoxylamine A 7'-phosphate; 2-Amino-5-epi-valiolone; 2-Aminovalienone; Cetoniacytone B; Validamycin B; Valienol 1-phosphate; GDP-valienol; Valienol 7-phosphate

Related pathways
* Pentose phosphate pathway; Amino sugar and nucleotide sugar metabolism
